One subsystem of Path2Models BMID000000140818, a genome-scale metabolic model of Bacillus cereus (strain Q1): 4 reactions and 6 genes.
The model assigns no subsystems; reactions are grouped by the KEGG pathway of their KEGG reaction, so a group may be only a fragment of its pathway. Arrows are two-way because the pipeline did not curate directions.

1. octanoyl-[acp]:sulfur sulfurtransferase, EC 2.8.1.8
   2 5'-deoxyadenosine + 2 L-methionine zwitterion + Lipoyl-[acp] <=> 2 S-adenosyl-L-methionine + 2 a sulfur acceptor + octanoyl-[acyl-carrier protein]  (intracellular)
   Genes: BCQ_4790

2. protein N6-(octanoyl)lysine:sulfur sulfurtransferase, EC 2.8.1.8
   2 5'-deoxyadenosine + 2 L-methionine zwitterion + a [lipoyl-carrier protein] N6-lipoyl-L-lysine <=> 2 S-adenosyl-L-methionine + Protein N6-(octanoyl)lysine + 2 a sulfur acceptor  (intracellular)
   Genes: BCQ_4790

3. R07771, EC 2.7.7.63
   AMP + a [lipoyl-carrier protein] N6-lipoyl-L-lysine <=> lipoyl-AMP(1-) + apoprotein  (intracellular)
   Genes: BCQ_1154 or BCQ_3995

4. ATP:lipoate adenylyltransferase, EC 2.7.7.63
   H(+) + lipoate + ATP <=> diphosphate(3-) + lipoyl-AMP(1-)  (intracellular)
   Genes: BCQ_1154 or BCQ_3995 or MetaCyc_GJ7M_1141_MONOMER or MetaCyc_GJ7M_3983_MONOMER or MetaCyc_GJ7M_5214_MONOMER

Subsystem: Lipoic acid metabolism